# Fatty acid metabolism - Parabacteroides absconsus
KEGG pathway pabc01212
Organism: Parabacteroides absconsus (Prokaryotes > Bacteria > Bacteroidota > Parabacteroides)
Projected from a reference pathway through KEGG orthologs, so not all of it need apply to this organism.
Only part of this genome's gene assignments is listed here.
Class: Pathway map

Fatty acid biosynthesis, elongation (module M00083, complete in this genome):
1) Acetyl-[acyl-carrier protein] + Malonyl-[acyl-carrier protein] => Acetoacetyl-[acp]. Acetyl-[acyl-carrier protein] + Malonyl-[acyl-carrier protein] <=> Acetoacetyl-[acp] + CO2 + Acyl-carrier protein (R04355, EC 2.3.1.179). Catalysed by 3-oxoacyl-[acyl-carrier-protein] synthase II: fabF (NEE14_010930).
2) Acetoacetyl-[acp] => (3R)-3-Hydroxybutanoyl-[acyl-carrier protein]. (3R)-3-Hydroxybutanoyl-[acyl-carrier protein] + NADP+ <=> Acetoacetyl-[acp] + NADPH + H+ (R04533, EC 1.1.1.100). Catalysed by 3-oxoacyl-[acyl-carrier protein] reductase: NEE14_007035.
3) (3R)-3-Hydroxybutanoyl-[acyl-carrier protein] => But-2-enoyl-[acyl-carrier protein]. Reaction R04428.
4) But-2-enoyl-[acyl-carrier protein] => Butyryl-[acp]. Reaction R04429 or R04430.
5) Butyryl-[acp] + Malonyl-[acyl-carrier protein] => 3-Oxohexanoyl-[acp]. Butyryl-[acp] + Malonyl-[acyl-carrier protein] <=> 3-Oxohexanoyl-[acp] + CO2 + Acyl-carrier protein (R04952, EC 2.3.1.179). Catalysed by 3-oxoacyl-[acyl-carrier-protein] synthase II: fabF.
6) 3-Oxohexanoyl-[acp] => (3R)-3-Hydroxyhexanoyl-[acyl-carrier protein]. (3R)-3-Hydroxyhexanoyl-[acyl-carrier protein] + NADP+ <=> 3-Oxohexanoyl-[acp] + NADPH + H+ (R04953, EC 1.1.1.100). Catalysed by 3-oxoacyl-[acyl-carrier protein] reductase: NEE14_007035.
7) (3R)-3-Hydroxyhexanoyl-[acyl-carrier protein] => trans-Hex-2-enoyl-[acp]. Reaction R04954.
8) trans-Hex-2-enoyl-[acp] => Hexanoyl-[acp]. Reaction R04955 or R04956.
9) Hexanoyl-[acp] + Malonyl-[acyl-carrier protein] => 3-Oxooctanoyl-[acp]. Hexanoyl-[acp] + Malonyl-[acyl-carrier protein] <=> 3-Oxooctanoyl-[acp] + CO2 + Acyl-carrier protein (R04957, EC 2.3.1.179). Catalysed by 3-oxoacyl-[acyl-carrier-protein] synthase II: fabF.
10) 3-Oxooctanoyl-[acp] => (3R)-3-Hydroxyoctanoyl-[acyl-carrier protein]. (3R)-3-Hydroxyoctanoyl-[acyl-carrier protein] + NADP+ <=> 3-Oxooctanoyl-[acp] + NADPH + H+ (R04536, EC 1.1.1.100). Catalysed by 3-oxoacyl-[acyl-carrier protein] reductase: NEE14_007035.
11) (3R)-3-Hydroxyoctanoyl-[acyl-carrier protein] => trans-Oct-2-enoyl-[acp]. Reaction R04537.
12) trans-Oct-2-enoyl-[acp] => Octanoyl-[acp]. Reaction R04958 or R04959.
13) Octanoyl-[acp] + Malonyl-[acyl-carrier protein] => 3-Oxodecanoyl-[acp]. Octanoyl-[acp] + Malonyl-[acyl-carrier protein] <=> 3-Oxodecanoyl-[acp] + CO2 + Acyl-carrier protein (R04960, EC 2.3.1.179). Catalysed by 3-oxoacyl-[acyl-carrier-protein] synthase II: fabF.
14) 3-Oxodecanoyl-[acp] => (3R)-3-Hydroxydecanoyl-[acyl-carrier protein]. (3R)-3-Hydroxydecanoyl-[acyl-carrier protein] + NADP+ <=> 3-Oxodecanoyl-[acp] + NADPH (R04534, EC 1.1.1.100). Catalysed by 3-oxoacyl-[acyl-carrier protein] reductase: NEE14_007035.
15) (3R)-3-Hydroxydecanoyl-[acyl-carrier protein] => trans-Dec-2-enoyl-[acp]. Reaction R04535.
16) trans-Dec-2-enoyl-[acp] => Decanoyl-[acp]. Reaction R04961 or R04962.
17) Decanoyl-[acp] + Malonyl-[acyl-carrier protein] => 3-Oxododecanoyl-[acp]. Decanoyl-[acp] + Malonyl-[acyl-carrier protein] <=> 3-Oxododecanoyl-[acp] + CO2 + Acyl-carrier protein (R04963, EC 2.3.1.179). Catalysed by 3-oxoacyl-[acyl-carrier-protein] synthase II: fabF.
18) 3-Oxododecanoyl-[acp] => (3R)-3-Hydroxydodecanoyl-[acyl-carrier protein]. (3R)-3-Hydroxydodecanoyl-[acyl-carrier protein] + NADP+ <=> 3-Oxododecanoyl-[acp] + NADPH + H+ (R04964, EC 1.1.1.100). Catalysed by 3-oxoacyl-[acyl-carrier protein] reductase: NEE14_007035.
19) (3R)-3-Hydroxydodecanoyl-[acyl-carrier protein] => trans-Dodec-2-enoyl-[acp]. Reaction R04965.
20) trans-Dodec-2-enoyl-[acp] => Dodecanoyl-[acyl-carrier protein]. Reaction R04724 or R04725.
21) Dodecanoyl-[acyl-carrier protein] + Malonyl-[acyl-carrier protein] => 3-Oxotetradecanoyl-[acp]. Dodecanoyl-[acyl-carrier protein] + Malonyl-[acyl-carrier protein] <=> 3-Oxotetradecanoyl-[acp] + CO2 + Acyl-carrier protein (R04726, EC 2.3.1.179). Catalysed by 3-oxoacyl-[acyl-carrier-protein] synthase II: fabF.
22) 3-Oxotetradecanoyl-[acp] => (3R)-3-Hydroxytetradecanoyl-[acyl-carrier protein]. (3R)-3-Hydroxytetradecanoyl-[acyl-carrier protein] + NADP+ <=> 3-Oxotetradecanoyl-[acp] + NADPH + H+ (R04566, EC 1.1.1.100). Catalysed by 3-oxoacyl-[acyl-carrier protein] reductase: NEE14_007035.
23) (3R)-3-Hydroxytetradecanoyl-[acyl-carrier protein] => trans-Tetradec-2-enoyl-[acp]. Reaction R04568.
24) trans-Tetradec-2-enoyl-[acp] => Tetradecanoyl-[acp]. Reaction R04966 or R04967.
25) Tetradecanoyl-[acp] + Malonyl-[acyl-carrier protein] => 3-Oxohexadecanoyl-[acp]. Tetradecanoyl-[acp] + Malonyl-[acyl-carrier protein] <=> 3-Oxohexadecanoyl-[acp] + CO2 + Acyl-carrier protein (R04968, EC 2.3.1.179). Catalysed by 3-oxoacyl-[acyl-carrier-protein] synthase II: fabF.
26) 3-Oxohexadecanoyl-[acp] => (3R)-3-Hydroxypalmitoyl-[acyl-carrier protein]. (3R)-3-Hydroxypalmitoyl-[acyl-carrier protein] + NADP+ <=> 3-Oxohexadecanoyl-[acp] + NADPH + H+ (R04543, EC 1.1.1.100). Catalysed by 3-oxoacyl-[acyl-carrier protein] reductase: NEE14_007035.
27) (3R)-3-Hydroxypalmitoyl-[acyl-carrier protein] => trans-Hexadec-2-enoyl-[acp]. Reaction R04544.
28) trans-Hexadec-2-enoyl-[acp] => Hexadecanoyl-[acp]. Reaction R04969 or R04970.

Further reactions:
* Malonyl-CoA => Malonyl-[acyl-carrier protein]. Malonyl-CoA + Acyl-carrier protein <=> CoA + Malonyl-[acyl-carrier protein] (R01626, EC 2.3.1.39). Catalysed by [acyl-carrier-protein] S-malonyltransferase: fabD (NEE14_000800).
* Hexadecanoic acid => Palmitoyl-CoA. ATP + Hexadecanoic acid + CoA <=> AMP + Palmitoyl-CoA + Diphosphate (R01280, EC 6.2.1.3). Catalysed by long-chain-fatty-acid---CoA ligase: NEE14_008840.
* Hexadecanoyl-[acp] => 3-Oxostearoyl-[acp]. Hexadecanoyl-[acp] + Malonyl-[acyl-carrier protein] <=> 3-Oxostearoyl-[acp] + Acyl-carrier protein + CO2 (R07762, EC 2.3.1.179). Catalysed by 3-oxoacyl-[acyl-carrier-protein] synthase II: fabF.
* 3-Oxostearoyl-[acp] => (3R)-3-Hydroxyoctadecanoyl-[acyl-carrier protein]. 3-Oxostearoyl-[acp] + NADPH + H+ <=> (3R)-3-Hydroxyoctadecanoyl-[acyl-carrier protein] + NADP+ (R07763, EC 1.1.1.100). Catalysed by 3-oxoacyl-[acyl-carrier protein] reductase: NEE14_007035.

Modules complete in this genome:
* beta-Oxidation, acyl-CoA synthesis (M00086)
* Fatty acid biosynthesis, elongation (M00083)
